A KEGG organism pathway
Organism: Campylobacter jejuni subsp. jejuni 00-1597 (Prokaryotes > Bacteria > Campylobacterota > Campylobacter)
Projected from a reference pathway through KEGG orthologs, so not all of it need apply to this organism.

## Reaction sequence 1
(1) Phosphatidate => CDP-diacylglycerol. CTP + Phosphatidate <=> Diphosphate + CDP-diacylglycerol (R01799, EC 2.7.7.41). Catalysed by phosphatidate cytidylyltransferase: PJ17_07115.
(2) CDP-diacylglycerol => Phosphatidylserine. CDP-diacylglycerol + L-Serine <=> CMP + Phosphatidylserine (R01800, EC 2.7.8.8). Catalysed by CDP-diacylglycerol---serine O-phosphatidyltransferase: PJ17_05715.
(3) Phosphatidylserine => Phosphatidylethanolamine. Phosphatidylserine <=> Phosphatidylethanolamine + CO2 (R02055, EC 4.1.1.65). Catalysed by phosphatidylserine decarboxylase: PJ17_05720, PJ17_04100.

## Further reactions
- 1,2-Diacyl-sn-glycerol => Phosphatidate. ATP + 1,2-Diacyl-sn-glycerol <=> ADP + Phosphatidate (R02240, EC 2.7.1.107). Catalysed by diacylglycerol kinase (ATP): PJ17_01265.
- Phosphatidylcholine => 1-Acyl-sn-glycero-3-phosphocholine. Phosphatidylcholine + H2O <=> 1-Acyl-sn-glycero-3-phosphocholine + Fatty acid (R01315, EC 3.1.1.4). Catalysed by phospholipase A1/A2: PJ17_07135.
- Phosphatidylcholine => 2-Acyl-sn-glycero-3-phosphocholine. Phosphatidylcholine + H2O <=> 2-Acyl-sn-glycero-3-phosphocholine + Fatty acid (R01316, EC 3.1.1.32). Catalysed by phospholipase A1/A2: PJ17_07135.
- sn-Glycerol 3-phosphate <=> Glycerone phosphate. sn-Glycerol 3-phosphate + NAD+ <=> Glycerone phosphate + NADH + H+ (R00842, EC 1.1.1.94). Catalysed by glycerol-3-phosphate dehydrogenase (NAD(P)+): PJ17_06110.
- 1-Acyl-sn-glycerol 3-phosphate => Phosphatidate. Phosphatidate + CoA <=> 1-Acyl-sn-glycerol 3-phosphate + Acyl-CoA (R02241, EC 2.3.1.51). Catalysed by 1-acyl-sn-glycerol-3-phosphate acyltransferase: PJ17_02510.
- sn-Glycerol 3-phosphate <=> Glycerone phosphate. sn-Glycerol 3-phosphate + NADP+ <=> Glycerone phosphate + NADPH + H+ (R00844, EC 1.1.1.94). Catalysed by glycerol-3-phosphate dehydrogenase (NAD(P)+): PJ17_06110.
- sn-Glycerol 3-phosphate => 1-Acyl-sn-glycerol 3-phosphate. Acyl phosphate + sn-Glycerol 3-phosphate <=> 1-Acyl-sn-glycerol 3-phosphate + Orthophosphate (R12241, EC 2.3.1.275). Catalysed by acyl phosphate:glycerol-3-phosphate acyltransferase: PJ17_01735.
- Phosphatidylserine => 2-Acyl-sn-glycero-3-phosphoserine. Phosphatidylserine + H2O <=> 2-Acyl-sn-glycero-3-phosphoserine + Fatty acid (R04034, EC 3.1.1.32). Catalysed by phospholipase A1/A2: PJ17_07135.
- Phosphatidylethanolamine => 1-Acyl-sn-glycero-3-phosphoethanolamine. Phosphatidylethanolamine + H2O <=> 1-Acyl-sn-glycero-3-phosphoethanolamine + Fatty acid (R02053, EC 3.1.1.4). Catalysed by phospholipase A1/A2: PJ17_07135.
- Phosphatidylethanolamine => 2-Acyl-sn-glycero-3-phosphoethanolamine. Phosphatidylethanolamine + H2O <=> 2-Acyl-sn-glycero-3-phosphoethanolamine + Fatty acid (R02054, EC 3.1.1.32). Catalysed by phospholipase A1/A2: PJ17_07135.
- 2-Acyl-sn-glycero-3-phosphoethanolamine => Phosphatidylethanolamine. Acyl-[acyl-carrier protein] + 2-Acyl-sn-glycero-3-phosphoethanolamine <=> Acyl-carrier protein + Phosphatidylethanolamine (R04864, EC 2.3.1.40). Catalysed by acyl-[acyl-carrier-protein]-phospholipid O-acyltransferase / long-chain-fatty-acid--[acyl-carrier-protein] ligase: PJ17_04535.
- CDP-diacylglycerol => Phosphatidylglycerophosphate. CDP-diacylglycerol + sn-Glycerol 3-phosphate <=> CMP + Phosphatidylglycerophosphate (R01801, EC 2.7.8.5). Catalysed by CDP-diacylglycerol---glycerol-3-phosphate 3-phosphatidyltransferase: PJ17_05480.
- Phosphatidylglycerophosphate => Phosphatidylglycerol. Phosphatidylglycerophosphate + H2O <=> Phosphatidylglycerol + Orthophosphate (R02029, EC 3.1.3.27). Catalysed by phosphatidylglycerophosphatase A: PJ17_08380.

Name of this pathway: Glycerophospholipid metabolism - Campylobacter jejuni subsp. jejuni 00-1597
KEGG pathway cjl00564
Class: Metabolism > Lipid metabolism

## Modules complete in this genome
- Phosphatidylethanolamine (PE) biosynthesis, PA => PS => PE (M00093)
